A KEGG organism pathway
Organism: Pseudarthrobacter sp. Fe7 (Prokaryotes > Bacteria > Actinomycetota > Pseudarthrobacter)
Derived from the reference map by orthology, which does not show that the pathway is active here.
Only part of this genome's gene assignments is listed here. (part 1 of 2)

Reaction sequence 1
Step 1: Octanoyl-[acp] <=> [Lipoyl-carrier protein E2]-N6-octanoyl-L-lysine. Octanoyl-[acp] + Lipoyl-carrier protein E2 <=> [Lipoyl-carrier protein E2]-N6-octanoyl-L-lysine + Acyl-carrier protein (R12427, EC 2.3.1.181). Catalysed by lipoyl(octanoyl) transferase: lipB (NG819_16870).
Step 2: [Lipoyl-carrier protein E2]-N6-octanoyl-L-lysine <=> Enzyme N6-(dihydrolipoyl)lysine. [Lipoyl-carrier protein E2]-N6-octanoyl-L-lysine + [Fe-S] cluster scaffold protein carrying a [4Fe-4S]2+ cluster + 2 S-Adenosyl-L-methionine + 2 Reduced [2Fe-2S] ferredoxin + 8 H+ <=> Enzyme N6-(dihydrolipoyl)lysine + [Fe-S] cluster scaffold protein + 2 Hydrogen sulfide + 4 Fe2+ + 2 L-Methionine + 2 5'-Deoxyadenosine + 2 Oxidized [2Fe-2S] ferredoxin (R12423, EC 2.8.1.8). Catalysed by lipoyl synthase: lipA (NG819_01520).
Step 3: From the substrate of step 1: Octanoyl-[acp] <=> [Glycine cleavage system H]-N6-octanoyl-L-lysine. Octanoyl-[acp] + Glycine cleavage system H <=> [Glycine cleavage system H]-N6-octanoyl-L-lysine + Acyl-carrier protein (R12428, EC 2.3.1.181). Catalysed by lipoyl(octanoyl) transferase: lipB.
Step 4: [Glycine cleavage system H]-N6-octanoyl-L-lysine <=> Dihydrolipoylprotein. [Glycine cleavage system H]-N6-octanoyl-L-lysine + [Fe-S] cluster scaffold protein carrying a [4Fe-4S]2+ cluster + 2 S-Adenosyl-L-methionine + 2 Reduced [2Fe-2S] ferredoxin + 8 H+ <=> Dihydrolipoylprotein + [Fe-S] cluster scaffold protein + 2 Hydrogen sulfide + 4 Fe2+ + 2 L-Methionine + 2 5'-Deoxyadenosine + 2 Oxidized [2Fe-2S] ferredoxin (R12424, EC 2.8.1.8). Catalysed by lipoyl synthase: lipA.

Reaction sequence 2
Step 1: ADP <=> dADP. dADP + Thioredoxin disulfide + H2O <=> Thioredoxin + ADP (R02017, EC 1.17.4.1). Catalysed by ribonucleoside-diphosphate reductase beta chain: nrdF (NG819_12535).
Step 2: dADP <=> dATP. ATP + dADP <=> ADP + dATP (R01137, EC 2.7.4.6). Catalysed by nucleoside-diphosphate kinase: ndk (NG819_12305).
Step 3: New starting compound: GDP <=> dGDP. dGDP + Thioredoxin disulfide + H2O <=> GDP + Thioredoxin (R02019, EC 1.17.4.1). Catalysed by ribonucleoside-diphosphate reductase beta chain: nrdF.
Step 4: dGDP <=> dGTP. ATP + dGDP <=> ADP + dGTP (R01857, EC 2.7.4.6). Catalysed by nucleoside-diphosphate kinase: ndk.
Step 5: New starting compound: CDP <=> dCDP. dCDP + Thioredoxin disulfide + H2O <=> Thioredoxin + CDP (R02024, EC 1.17.4.1). Catalysed by ribonucleoside-diphosphate reductase beta chain: nrdF.
Step 6: dCDP <=> dCTP. ATP + dCDP <=> ADP + dCTP (R02326, EC 2.7.4.6). Catalysed by nucleoside-diphosphate kinase: ndk.
Step 7: New starting compound: UDP <=> dUDP. dUDP + Thioredoxin disulfide + H2O <=> Thioredoxin + UDP (R02018, EC 1.17.4.1). Catalysed by ribonucleoside-diphosphate reductase beta chain: nrdF.
Step 8: dUDP <=> dUTP. ATP + dUDP <=> ADP + dUTP (R02331, EC 2.7.4.6). Catalysed by nucleoside-diphosphate kinase: ndk.

Reaction sequence 3 (genes listed for only part of it)
Step 1: Pyruvate <=> (S)-2-Acetolactate. Reaction R00226.
Step 2: (S)-2-Acetolactate <=> 3-Hydroxy-3-methyl-2-oxobutanoic acid (R05071, EC 1.1.1.86). Catalysed by ketol-acid reductoisomerase: ilvC (NG819_11620).
Step 3: 3-Hydroxy-3-methyl-2-oxobutanoic acid => (R)-2,3-Dihydroxy-3-methylbutanoate. (R)-2,3-Dihydroxy-3-methylbutanoate + NADP+ <=> 3-Hydroxy-3-methyl-2-oxobutanoic acid + NADPH + H+ (R04440, EC 1.1.1.86). Catalysed by ketol-acid reductoisomerase: ilvC.
  Alternative to steps 2-3: (S)-2-Acetolactate => (R)-2,3-Dihydroxy-3-methylbutanoate. (R)-2,3-Dihydroxy-3-methylbutanoate + NADP+ <=> (S)-2-Acetolactate + NADPH + H+ (R04439, EC 1.1.1.86). Catalysed by ketol-acid reductoisomerase: ilvC.
Step 4: (R)-2,3-Dihydroxy-3-methylbutanoate <=> 3-Methyl-2-oxobutanoic acid. (R)-2,3-Dihydroxy-3-methylbutanoate <=> 3-Methyl-2-oxobutanoic acid + H2O (R04441, EC 4.2.1.9). Catalysed by dihydroxy-acid dehydratase: ilvD (NG819_06135), ilvD (NG819_11605).
Step 5: 3-Methyl-2-oxobutanoic acid <=> L-Valine. Reaction R01214.
Step 6: New starting compound: 2-Oxobutanoate <=> (S)-2-Aceto-2-hydroxybutanoate. Reaction R08648.
Step 7: (S)-2-Aceto-2-hydroxybutanoate <=> (R)-3-Hydroxy-3-methyl-2-oxopentanoate (R05069, EC 1.1.1.86). Catalysed by ketol-acid reductoisomerase: ilvC.
Step 8: (R)-3-Hydroxy-3-methyl-2-oxopentanoate => (R)-2,3-Dihydroxy-3-methylpentanoate. (R)-2,3-Dihydroxy-3-methylpentanoate + NADP+ <=> (R)-3-Hydroxy-3-methyl-2-oxopentanoate + NADPH + H+ (R05068, EC 1.1.1.86). Catalysed by ketol-acid reductoisomerase: ilvC.
Step 9: (R)-2,3-Dihydroxy-3-methylpentanoate <=> (S)-3-Methyl-2-oxopentanoic acid. (R)-2,3-Dihydroxy-3-methylpentanoate <=> (S)-3-Methyl-2-oxopentanoic acid + H2O (R05070, EC 4.2.1.9). Catalysed by dihydroxy-acid dehydratase: ilvD.
Step 10: (S)-3-Methyl-2-oxopentanoic acid <=> L-Isoleucine. Reaction R02199.

Reaction sequence 4 (genes listed for only part of it)
Step 1: D-Glyceraldehyde 3-phosphate + Pyruvate <=> 1-Deoxy-D-xylulose 5-phosphate. Pyruvate + D-Glyceraldehyde 3-phosphate <=> 1-Deoxy-D-xylulose 5-phosphate + CO2 (R05636, EC 2.2.1.7). Catalysed by 1-deoxy-D-xylulose-5-phosphate synthase: dxs (NG819_16640).
Step 2: 1-Deoxy-D-xylulose 5-phosphate <=> 2-C-Methyl-D-erythritol 4-phosphate. Reaction R05688.
Step 3: 2-C-Methyl-D-erythritol 4-phosphate <=> 4-(Cytidine 5'-diphospho)-2-C-methyl-D-erythritol. 2-C-Methyl-D-erythritol 4-phosphate + CTP <=> 4-(Cytidine 5'-diphospho)-2-C-methyl-D-erythritol + Diphosphate (R05633, EC 2.7.7.60). Catalysed by 2-C-methyl-D-erythritol 4-phosphate cytidylyltransferase: ispD (NG819_21285).
Step 4: 4-(Cytidine 5'-diphospho)-2-C-methyl-D-erythritol <=> 2-Phospho-4-(cytidine 5'-diphospho)-2-C-methyl-D-erythritol. Reaction R05634.
Step 5: 2-Phospho-4-(cytidine 5'-diphospho)-2-C-methyl-D-erythritol <=> 2-C-Methyl-D-erythritol 2,4-cyclodiphosphate. 2-Phospho-4-(cytidine 5'-diphospho)-2-C-methyl-D-erythritol <=> 2-C-Methyl-D-erythritol 2,4-cyclodiphosphate + CMP (R05637, EC 4.6.1.12). Catalysed by 2-C-methyl-D-erythritol 2,4-cyclodiphosphate synthase: ispF (NG819_21280).
Step 6: 2-C-Methyl-D-erythritol 2,4-cyclodiphosphate <=> 1-Hydroxy-2-methyl-2-butenyl 4-diphosphate. 2-C-Methyl-D-erythritol 2,4-cyclodiphosphate + 2 Reduced ferredoxin <=> 1-Hydroxy-2-methyl-2-butenyl 4-diphosphate + H2O + 2 Oxidized ferredoxin (R08689, EC 1.17.7.1). Catalysed by (E)-4-hydroxy-3-methylbut-2-enyl-diphosphate synthase: ispG (NG819_17845). Alternatively: 1-Hydroxy-2-methyl-2-butenyl 4-diphosphate + H2O + Oxidized flavodoxin <=> 2-C-Methyl-D-erythritol 2,4-cyclodiphosphate + Reduced flavodoxin (R10859, EC 1.17.7.3). Catalysed by (E)-4-hydroxy-3-methylbut-2-enyl-diphosphate synthase: ispG.
Step 7: 1-Hydroxy-2-methyl-2-butenyl 4-diphosphate <=> Isopentenyl diphosphate. Reaction R05884.
Step 8: Isopentenyl diphosphate <=> Dimethylallyl diphosphate. Reaction R01123.

Reaction sequence 5 (genes listed for only part of it)
Step 1: L-Aspartate <=> 4-Phospho-L-aspartate. Reaction R00480.
Step 2: 4-Phospho-L-aspartate <=> L-Aspartate 4-semialdehyde. Reaction R02291.
Step 3: L-Aspartate 4-semialdehyde <=> L-Homoserine. L-Homoserine + NAD+ <=> L-Aspartate 4-semialdehyde + NADH + H+ (R01773, EC 1.1.1.3). Catalysed by homoserine dehydrogenase: NG819_11210. Alternatively: L-Homoserine + NADP+ <=> L-Aspartate 4-semialdehyde + NADPH + H+ (R01775, EC 1.1.1.3). Catalysed by homoserine dehydrogenase: NG819_11210.
Step 4: L-Homoserine <=> O-Phospho-L-homoserine. ATP + L-Homoserine <=> ADP + O-Phospho-L-homoserine (R01771, EC 2.7.1.39). Catalysed by homoserine kinase: thrB (NG819_11220).
Step 5: O-Phospho-L-homoserine <=> L-Threonine. O-Phospho-L-homoserine + H2O <=> L-Threonine + Orthophosphate (R01466, EC 4.2.3.1). Catalysed by threonine synthase: thrC (NG819_11215).

Reaction sequence 6 (genes listed for only part of it)
Step 1: Benzoate <=> (1R,6S)-1,6-Dihydroxycyclohexa-2,4-diene-1-carboxylate. Reaction R05621.
Step 2: (1R,6S)-1,6-Dihydroxycyclohexa-2,4-diene-1-carboxylate <=> Catechol. (1R,6S)-1,6-Dihydroxycyclohexa-2,4-diene-1-carboxylate + NAD+ <=> Catechol + NADH + CO2 + H+ (R00813, EC 1.3.1.25). Catalysed by dihydroxycyclohexadiene carboxylate dehydrogenase: NG819_14460.
Step 3: New starting compound: Toluate <=> cis-1,2-Dihydroxy-4-methylcyclohexa-3,5-diene-1-carboxylate. Reaction R05290.
Step 4: cis-1,2-Dihydroxy-4-methylcyclohexa-3,5-diene-1-carboxylate <=> 4-Methylcatechol. cis-1,2-Dihydroxy-4-methylcyclohexa-3,5-diene-1-carboxylate + NAD+ <=> 4-Methylcatechol + CO2 + NADH + H+ (R05292, EC 1.3.1.67). Catalysed by dihydroxycyclohexadiene carboxylate dehydrogenase: NG819_14460.
Step 5: New starting compound: o-Toluate <=> 1,2-Dihydroxy-6-methylcyclohexa-3,5-dienecarboxylate. Reaction R05428.
Step 6: 1,2-Dihydroxy-6-methylcyclohexa-3,5-dienecarboxylate <=> 2,3-Dihydroxytoluene. 1,2-Dihydroxy-6-methylcyclohexa-3,5-dienecarboxylate + NAD+ <=> 2,3-Dihydroxytoluene + NADH + CO2 + H+ (R05314, EC 1.3.1.68). Catalysed by dihydroxycyclohexadiene carboxylate dehydrogenase: NG819_14460.
Step 7: New starting compound: m-Methylbenzoate <=> 1,6-Dihydroxy-5-methylcyclohexa-2,4-dienecarboxylate. Reaction R05665.
Step 8: 1,6-Dihydroxy-5-methylcyclohexa-2,4-dienecarboxylate <=> 2,3-Dihydroxytoluene. 1,6-Dihydroxy-5-methylcyclohexa-2,4-dienecarboxylate + NAD+ <=> 2,3-Dihydroxytoluene + CO2 + NADH + H+ (R05309, EC 1.3.1.-). Catalysed by dihydroxycyclohexadiene carboxylate dehydrogenase: NG819_14460.

Reaction sequence 7 (genes listed for only part of it)
Step 1: UMP <=> UDP. ATP + UMP <=> ADP + UDP (R00158, EC 2.7.4.22). Catalysed by uridylate kinase: pyrH (NG819_17995).
Step 2: UDP <=> UTP. ATP + UDP <=> ADP + UTP (R00156, EC 2.7.4.6). Catalysed by nucleoside-diphosphate kinase: ndk.
Step 3: UTP <=> CTP. Reaction R00571 or R00573.
Step 4: CTP <=> CDP. ATP + CDP <=> ADP + CTP (R00570, EC 2.7.4.6). Catalysed by nucleoside-diphosphate kinase: ndk.

Reaction sequence 8 (genes listed for only part of it)
Step 1: IMP <=> N6-(1,2-Dicarboxyethyl)-AMP. GTP + IMP + L-Aspartate <=> GDP + Orthophosphate + N6-(1,2-Dicarboxyethyl)-AMP (R01135, EC 6.3.4.4). Catalysed by adenylosuccinate synthase: NG819_00915.
Step 2: N6-(1,2-Dicarboxyethyl)-AMP <=> AMP. Reaction R01083.
Step 3: AMP => ADP. Reaction R00127 or R00333.
Step 4: ADP <=> ATP. ATP + NDP <=> ADP + Nucleoside triphosphate (R00331, EC 2.7.4.6). Catalysed by nucleoside-diphosphate kinase: ndk.

Reaction sequence 9 (genes listed for only part of it)
Step 1: D-Galactose <=> alpha-D-Galactose (R10619, EC 5.1.3.3). Catalysed by aldose 1-epimerase: NG819_08960.
Step 2: alpha-D-Galactose <=> alpha-D-Galactose 1-phosphate. ATP + alpha-D-Galactose <=> ADP + alpha-D-Galactose 1-phosphate (R01092, EC 2.7.1.6). Catalysed by galactokinase: galK (NG819_18900).
Step 3: alpha-D-Galactose 1-phosphate + UDP-glucose <=> UDP-alpha-D-galactose + D-Glucose 1-phosphate. Reaction R00955.
Step 4: UDP-alpha-D-galactose <=> UDP-glucose. Reaction R00291.

Further reactions
  3-Oxohexanoyl-CoA <=> Butanoyl-CoA + Acetyl-CoA. Acetyl-CoA + Butanoyl-CoA <=> CoA + 3-Oxohexanoyl-CoA (R01177, EC 2.3.1.9). Catalysed by acetyl-CoA C-acetyltransferase: NG819_01005, NG819_13845.
  Acetoacetyl-CoA <=> Acetyl-CoA. 2 Acetyl-CoA <=> CoA + Acetoacetyl-CoA (R00238, EC 2.3.1.9). Catalysed by acetyl-CoA C-acetyltransferase: NG819_01005, NG819_13845.
  Acetyl-CoA <=> Malonyl-CoA. ATP + Acetyl-CoA + HCO3- <=> ADP + Orthophosphate + Malonyl-CoA (R00742, EC 6.4.1.2). Catalysed by acetyl-CoA carboxylase biotin carboxyl carrier protein: accB (NG819_16190).
  3-Oxopropanoate <=> 3-Hydroxypropanoate. 3-Hydroxypropanoate + NADP+ <=> 3-Oxopropanoate + NADPH + H+ (R09289, EC 1.1.1.-). Catalysed by 3-hydroxypropanoate dehydrogenase: NG819_02505.
  Succinate <=> Fumarate. Quinone + Succinate <=> Hydroquinone + Fumarate (R02164, EC 1.3.5.1). Catalysed by succinate dehydrogenase flavoprotein subunit: sdhA (NG819_19060); succinate dehydrogenase cytochrome b subunit: sdhC (NG819_19050).
  Catechol <=> 2-Hydroxymuconate semialdehyde. Catechol + Oxygen <=> 2-Hydroxymuconate semialdehyde (R00816, EC 1.13.11.2). Catalysed by catechol 2,3-dioxygenase: NG819_11880.
  4-Methylcatechol <=> 2-Hydroxy-5-methyl-cis,cis-muconic semialdehyde. 4-Methylcatechol + Oxygen <=> 2-Hydroxy-5-methyl-cis,cis-muconic semialdehyde (R05295, EC 1.13.11.2). Catalysed by catechol 2,3-dioxygenase: NG819_11880.
  Oxaloacetate + Acetyl-CoA <=> Citrate. Citrate + CoA <=> Acetyl-CoA + H2O + Oxaloacetate (R00351, EC 2.3.3.1). Catalysed by citrate synthase: NG819_10225.
  D-Glyceraldehyde 3-phosphate <=> Glycerone phosphate (R01015, EC 5.3.1.1). Catalysed by triosephosphate isomerase (TIM): tpiA (NG819_13960).
  D-Ribose 5-phosphate <=> D-Ribulose 5-phosphate (R01056, EC 5.3.1.6). Catalysed by ribose 5-phosphate isomerase B: NG819_12225.
  GTP <=> Formamidopyrimidine nucleoside triphosphate. GTP + H2O <=> Formamidopyrimidine nucleoside triphosphate (R00428, EC 3.5.4.16). Catalysed by GTP cyclohydrolase IA: folE (NG819_02330).
  Formamidopyrimidine nucleoside triphosphate <=> 2,5-Diaminopyrimidine nucleoside triphosphate. Formamidopyrimidine nucleoside triphosphate + H2O <=> 2,5-Diaminopyrimidine nucleoside triphosphate + Formate (R05046, EC 3.5.4.16). Catalysed by GTP cyclohydrolase IA: folE.
  2,5-Diaminopyrimidine nucleoside triphosphate <=> 2,5-Diamino-6-(5'-triphosphoryl-3',4'-trihydroxy-2'-oxopentyl)-amino-4-oxopyrimidine (R05048, EC 3.5.4.16). Catalysed by GTP cyclohydrolase IA: folE.
  2,5-Diamino-6-(5'-triphosphoryl-3',4'-trihydroxy-2'-oxopentyl)-amino-4-oxopyrimidine <=> 7,8-Dihydroneopterin 3'-triphosphate. 7,8-Dihydroneopterin 3'-triphosphate + H2O <=> 2,5-Diamino-6-(5'-triphosphoryl-3',4'-trihydroxy-2'-oxopentyl)-amino-4-oxopyrimidine (R04639, EC 3.5.4.16). Catalysed by GTP cyclohydrolase IA: folE.
  Dihydrofolate <=> Tetrahydrofolate. Tetrahydrofolate + NAD+ <=> Dihydrofolate + NADH + H+ (R00936, EC 1.5.1.3). Catalysed by dihydrofolate reductase: NG819_09215.
  Dihydrofolate <=> Tetrahydrofolate. Tetrahydrofolate + NADP+ <=> Dihydrofolate + NADPH + H+ (R00939, EC 1.5.1.3). Catalysed by dihydrofolate reductase: NG819_09215.
  5'-Phosphoribosyl-N-formylglycinamide <=> 2-(Formamido)-N1-(5'-phosphoribosyl)acetamidine. ATP + 5'-Phosphoribosyl-N-formylglycinamide + L-Glutamine + H2O <=> ADP + Orthophosphate + 2-(Formamido)-N1-(5'-phosphoribosyl)acetamidine + L-Glutamate (R04463, EC 6.3.5.3). Catalysed by phosphoribosylformylglycinamidine synthase subunit PurS: purS (NG819_00830); phosphoribosylformylglycinamidine synthase subunit PurQ / glutaminase: purQ (NG819_00835).
  5-Carboxyamino-1-(5-phospho-D-ribosyl)imidazole <=> 1-(5-Phospho-D-ribosyl)-5-amino-4-imidazolecarboxylate (R07405, EC 5.4.99.18). Catalysed by 5-(carboxyamino)imidazole ribonucleotide mutase: purE (NG819_18770).
  D-Fructose 6-phosphate <=> D-Fructose 1,6-bisphosphate. ATP + D-Fructose 6-phosphate <=> ADP + D-Fructose 1,6-bisphosphate (R00756, EC 2.7.1.11). Catalysed by ATP-dependent phosphofructokinase / diphosphate-dependent phosphofructokinase: NG819_09295, NG819_11020.
  Glutaryl-CoA <=> Crotonoyl-CoA. Glutaryl-CoA + Electron-transferring flavoprotein <=> Crotonoyl-CoA + Reduced electron-transferring flavoprotein + CO2 (R02488, EC 1.3.8.6). Catalysed by glutaryl-CoA dehydrogenase: NG819_01830.
  Phosphoribosyl-AMP <=> 5-(5-Phospho-D-ribosylaminoformimino)-1-(5-phosphoribosyl)-imidazole-4-carboxamide. Phosphoribosyl-AMP + H2O <=> 5-(5-Phospho-D-ribosylaminoformimino)-1-(5-phosphoribosyl)-imidazole-4-carboxamide (R04037, EC 3.5.4.19). Catalysed by phosphoribosyl-AMP cyclohydrolase: hisI (NG819_16405).
  N-(5'-Phospho-D-1'-ribulosylformimino)-5-amino-1-(5''-phospho-D-ribosyl)-4-imidazolecarboxamide <=> D-erythro-1-(Imidazol-4-yl)glycerol 3-phosphate. N-(5'-Phospho-D-1'-ribulosylformimino)-5-amino-1-(5''-phospho-D-ribosyl)-4-imidazolecarboxamide + L-Glutamine <=> D-erythro-1-(Imidazol-4-yl)glycerol 3-phosphate + 1-(5'-Phosphoribosyl)-5-amino-4-imidazolecarboxamide + L-Glutamate (R04558, EC 4.3.2.10). Catalysed by imidazole glycerol-phosphate synthase subunit HisF: hisF (NG819_16415); imidazole glycerol-phosphate synthase subunit HisH: hisH (NG819_17520).
  D-erythro-1-(Imidazol-4-yl)glycerol 3-phosphate <=> 3-(Imidazol-4-yl)-2-oxopropyl phosphate. D-erythro-1-(Imidazol-4-yl)glycerol 3-phosphate <=> 3-(Imidazol-4-yl)-2-oxopropyl phosphate + H2O (R03457, EC 4.2.1.19). Catalysed by imidazoleglycerol-phosphate dehydratase: hisB (NG819_17525).
  Glycine <=> L-Serine. 5,10-Methylenetetrahydrofolate + Glycine + H2O <=> Tetrahydrofolate + L-Serine (R00945, EC 2.1.2.1). Catalysed by glycine hydroxymethyltransferase: NG819_01510.
  (S)-4-Amino-5-oxopentanoate <=> 5-Aminolevulinate. 5-Aminolevulinate <=> (S)-4-Amino-5-oxopentanoate (R02272, EC 5.4.3.8). Catalysed by glutamate-1-semialdehyde 2,1-aminomutase: hemL (NG819_10470).
  Protoporphyrinogen IX <=> Protoporphyrin. Protoporphyrinogen IX + 3 Oxygen <=> Protoporphyrin + 3 Hydrogen peroxide (R03222, EC 1.3.3.4). Catalysed by protoporphyrinogen/coproporphyrinogen III oxidase: hemG (NG819_10430).
  Glycine <=> Ammonia. Glycine + Tetrahydrofolate + NAD+ <=> 5,10-Methylenetetrahydrofolate + Ammonia + CO2 + NADH + H+ (R01221, EC 1.4.1.27). Catalysed by glycine cleavage system H protein: gcvH (NG819_01505), gcvH (NG819_17165).
  5-Amino-6-(1-D-ribitylamino)uracil + L-3,4-Dihydroxybutan-2-one 4-phosphate <=> 6,7-Dimethyl-8-(D-ribityl)lumazine. 5-Amino-6-(1-D-ribitylamino)uracil + L-3,4-Dihydroxybutan-2-one 4-phosphate <=> 6,7-Dimethyl-8-(D-ribityl)lumazine + 2 H2O + Orthophosphate (R04457, EC 2.5.1.78). Catalysed by 6,7-dimethyl-8-ribityllumazine synthase: ribH (NG819_16430).
  Aminoimidazole ribotide <=> 4-Amino-2-methyl-5-(phosphooxymethyl)pyrimidine. Aminoimidazole ribotide + S-Adenosyl-L-methionine <=> 4-Amino-2-methyl-5-(phosphooxymethyl)pyrimidine + 5'-Deoxyadenosine + L-Methionine + Formate + CO (R03472, EC 4.1.99.17). Catalysed by phosphomethylpyrimidine synthase: thiC (NG819_11870).
  4-Amino-5-hydroxymethyl-2-methylpyrimidine diphosphate + 2-(2-Carboxy-4-methylthiazol-5-yl)ethyl phosphate <=> Thiamin monophosphate. 4-Amino-5-hydroxymethyl-2-methylpyrimidine diphosphate + 2-(2-Carboxy-4-methylthiazol-5-yl)ethyl phosphate <=> Thiamin monophosphate + Diphosphate + CO2 (R10712, EC 2.5.1.3). Catalysed by thiamine-phosphate pyrophosphorylase: thiE (NG819_10380).
  LL-2,6-Diaminoheptanedioate <=> meso-2,6-Diaminoheptanedioate (R02735, EC 5.1.1.7). Catalysed by diaminopimelate epimerase: dapF (NG819_17560).
  Phenylacetyl-CoA <=> 2-(1,2-Epoxy-1,2-dihydrophenyl)acetyl-CoA. Phenylacetyl-CoA + Oxygen + NADPH + H+ <=> 2-(1,2-Epoxy-1,2-dihydrophenyl)acetyl-CoA + H2O + NADP+ (R09838, EC 1.14.13.149). Catalysed by ring-1,2-phenylacetyl-CoA epoxidase subunit PaaB: paaB (NG819_07765).
  2-Oxepin-2(3H)-ylideneacetyl-CoA <=> 3-Oxo-5,6-dehydrosuberyl-CoA semialdehyde. 2-Oxepin-2(3H)-ylideneacetyl-CoA + H2O <=> 3-Oxo-5,6-dehydrosuberyl-CoA semialdehyde (R09836, EC 3.3.2.12). Catalysed by oxepin-CoA hydrolase / 3-oxo-5,6-dehydrosuberyl-CoA semialdehyde dehydrogenase: paaZ (NG819_07225).
  3-Oxo-5,6-dehydrosuberyl-CoA semialdehyde <=> 3-Oxo-5,6-dehydrosuberyl-CoA. 3-Oxo-5,6-dehydrosuberyl-CoA semialdehyde + NADP+ + H2O <=> 3-Oxo-5,6-dehydrosuberyl-CoA + NADPH + H+ (R09820, EC 1.2.1.91). Catalysed by oxepin-CoA hydrolase / 3-oxo-5,6-dehydrosuberyl-CoA semialdehyde dehydrogenase: paaZ.
  Coproporphyrinogen III <=> Coproporphyrin III. Coproporphyrinogen III + 3 Oxygen <=> Coproporphyrin III + 3 Hydrogen peroxide (R04178, EC 1.3.3.15). Catalysed by protoporphyrinogen/coproporphyrinogen III oxidase: hemG.
  L-Tryptophan <=> L-Formylkynurenine. L-Tryptophan + Oxygen <=> L-Formylkynurenine (R00678, EC 1.13.11.11). Catalysed by tryptophan 2,3-dioxygenase: kynA (NG819_17715).
  Nicotinate D-ribonucleotide <=> Deamino-NAD+. ATP + Nicotinate D-ribonucleotide <=> Diphosphate + Deamino-NAD+ (R03005, EC 2.7.7.18). Catalysed by nicotinate-nucleotide adenylyltransferase: nadD (NG819_12355).
  4-Methyl-2-oxopentanoate + Thiamin diphosphate <=> 3-Methyl-1-hydroxybutyl-ThPP + CO2 (R07601, EC 1.2.4.4). Catalysed by 2-oxoisovalerate dehydrogenase E1 component subunit alpha: pdhA (NG819_08260).
  3-Methyl-1-hydroxybutyl-ThPP + Enzyme N6-(lipoyl)lysine <=> [Dihydrolipoyllysine-residue (2-methylpropanoyl)transferase] S-(3-methylbutanoyl)dihydrolipoyllysine + Thiamin diphosphate (R07602, EC 1.2.4.4). Catalysed by 2-oxoisovalerate dehydrogenase E1 component subunit alpha: pdhA.
  Pyruvate <=> L-Alanine. L-Alanine + 2-Oxoglutarate <=> Pyruvate + L-Glutamate (R00258, EC 2.6.1.2). Catalysed by alanine-synthesizing transaminase: NG819_03820.
  L-Citrulline + L-Aspartate <=> N-(L-Arginino)succinate. ATP + L-Citrulline + L-Aspartate <=> AMP + Diphosphate + N-(L-Arginino)succinate (R01954, EC 6.3.4.5). Catalysed by argininosuccinate synthase: NG819_17375.
  Indoleglycerol phosphate <=> Indole. Indoleglycerol phosphate <=> Indole + D-Glyceraldehyde 3-phosphate (R02340, EC 4.2.1.20). Catalysed by tryptophan synthase alpha chain: trpA (NG819_16375).
  Pantetheine 4'-phosphate <=> Dephospho-CoA. ATP + Pantetheine 4'-phosphate <=> Diphosphate + Dephospho-CoA (R03035, EC 2.7.7.3). Catalysed by pantetheine-phosphate adenylyltransferase: coaD (NG819_11790).
  3-Dehydroquinate <=> 3-Dehydroshikimate. 3-Dehydroquinate <=> 3-Dehydroshikimate + H2O (R03084, EC 4.2.1.10). Catalysed by 3-dehydroquinate dehydratase II: aroQ (NG819_06655).
  Shikimate 3-phosphate <=> 5-O-(1-Carboxyvinyl)-3-phosphoshikimate. Phosphoenolpyruvate + Shikimate 3-phosphate <=> Orthophosphate + 5-O-(1-Carboxyvinyl)-3-phosphoshikimate (R03460, EC 2.5.1.19). Catalysed by 3-phosphoshikimate 1-carboxyvinyltransferase: aroA (NG819_11080).
  5-O-(1-Carboxyvinyl)-3-phosphoshikimate <=> Chorismate. 5-O-(1-Carboxyvinyl)-3-phosphoshikimate <=> Chorismate + Orthophosphate (R01714, EC 4.2.3.5). Catalysed by chorismate synthase: aroC (NG819_13015).
  Acetate <=> Acetyl-CoA. ATP + Acetate + CoA <=> AMP + Diphosphate + Acetyl-CoA (R00235, EC 6.2.1.1). Catalysed by acetyl-CoA synthetase: acs (NG819_06715).
  D-Glucose 1-phosphate <=> UDP-glucose. UTP + D-Glucose 1-phosphate <=> Diphosphate + UDP-glucose (R00289, EC 2.7.7.9). Catalysed by UTP--glucose-1-phosphate uridylyltransferase: galU (NG819_07790), galU (NG819_10035).
  IMP <=> Inosine. IMP + H2O <=> Inosine + Orthophosphate (R01126, EC 3.1.3.5). Catalysed by 5'-nucleotidase: NG819_00945.
  AMP <=> Adenosine. AMP + H2O <=> Adenosine + Orthophosphate (R00183, EC 3.1.3.5). Catalysed by 5'-nucleotidase: NG819_00945.
  5-Hydroxyisourate <=> 5-Hydroxy-2-oxo-4-ureido-2,5-dihydro-1H-imidazole-5-carboxylate. 5-Hydroxyisourate + H2O <=> 5-Hydroxy-2-oxo-4-ureido-2,5-dihydro-1H-imidazole-5-carboxylate (R06601, EC 3.5.2.17). Catalysed by 5-hydroxyisourate hydrolase: uraH (NG819_05650).
  dTDP <=> dTTP. ATP + dTDP <=> ADP + dTTP (R02093, EC 2.7.4.6). Catalysed by nucleoside-diphosphate kinase: ndk.
  N-(5-Phospho-D-ribosyl)anthranilate <=> 1-(2-Carboxyphenylamino)-1-deoxy-D-ribulose 5-phosphate (R03509, EC 5.3.1.24). Catalysed by phosphoribosylanthranilate isomerase: NG819_05430.

This pathway is Metabolic pathways - Pseudarthrobacter sp. Fe7.
KEGG pathway psfe01100
Class: Pathway map
